SRR9220388.asm1 (Gibbons-Lab/2021_microbiome_course_data): Amino Acid Metabolism
Organism: an organism or community that the file does not name
49 reactions and 24 genes.
The model file names no subsystems; reactions are grouped by the subsystem or pathway that their identifiers have in BiGG, VMH, KEGG or MetaCyc, so a group may be only a fragment of its pathway.

1. 2-Acetolactate methylmutase (2ACLMM)
   (S)-2-Acetolactate => 2-Oxo-3-hydroxyisovalerate  (cytosol)
   Genes: k141_1390_3

2. (R)-2,3-Dihydroxy-3-methylbutanoate:NADP+ oxidoreductase (KARA4)
   (R)-2,3-Dihydroxy-3-methylbutanoate + Nicotinamide adenine dinucleotide phosphate <=> 2-Oxo-3-hydroxyisovalerate + H+ + Nicotinamide adenine dinucleotide phosphate - reduced  (cytosol)
   Genes: k141_1390_3

3. 2 methylbutanal dehydrogenase acid forming (2MBALDH)
   2 methylbutyraldehyde + H2O + Nicotinamide adenine dinucleotide <=> 2 methyl butanoic acid + 2 H+ + Nicotinamide adenine dinucleotide - reduced  (cytosol)

4. Acetolactate synthase (ACLS_b), EC 2.2.1.6
   (S)-2-Acetolactate + Thiamine diphosphate <=> Hydroxy ethyl Thiamin diphosphate + Pyruvate  (cytosol)
   Genes: k141_1797_4

5. O3-Acetyl-L-serine acetate-lyase (adding hydrogen sulfide) (ACSERHS)
   O-Acetyl-L-serine + Reduced thioredoxin + Thiosulfate => Acetate + L-Cysteine + Sulfite + Oxidized thioredoxin + H+  (cytosol)
   Genes: k141_786_143

6. Aspartate transaminase (ASPTA4)
   2-Oxoglutarate + L-Cysteine => L-Glutamate + Mercaptopyruvate  (cytosol)
   Genes: k141_786_39

7. Aminopeptidase (AMPEP5)
   Ala L glu L + H2O <=> L-Alanine + L-Glutamate  (cytosol)
   Genes: k141_786_121

8. L-alanine dehydrogenase (ALAD_L), EC 1.4.1.1
   L-Alanine + H2O + Nicotinamide adenine dinucleotide => H+ + Nicotinamide adenine dinucleotide - reduced + Ammonium + Pyruvate  (cytosol)
   Genes: k141_2173_2

9. Aminopeptidase (AMPEP12)
   Ala-Gln + H2O <=> L-Alanine + L-Glutamine  (cytosol)
   Genes: k141_786_121

10. Aminopeptidase (AMPEP13)
   Ala L asp L + H2O <=> L-Alanine + L-Aspartate  (cytosol)
   Genes: k141_786_121

11. Aminopeptidase (AMPEP14)
   H2O + H+ + Met L ala L C8H16N2O3S <=> L-Alanine + L-Methionine  (cytosol)
   Genes: k141_786_121

12. Aminopeptidase (AMPEP2)
   Ala-L-Thr-L + H2O <=> L-Alanine + L-Threonine  (cytosol)
   Genes: k141_786_121

13. Aminopeptidase (AMPEP4)
   L-alanylglycine + H2O <=> L-Alanine + Glycine  (cytosol)
   Genes: k141_786_121

14. Aminopeptidase (AMPEP6)
   Ala-Leu + H2O <=> L-Alanine + L-Leucine  (cytosol)
   Genes: k141_786_121

15. Aminopeptidase (AMPEP7)
   Ala-His + H2O <=> L-Alanine + L-Histidine  (cytosol)
   Genes: k141_786_121

16. Gly-Leu aminopeptidase (GLYLEUAP)
   Gly-Leu + H2O <=> Glycine + L-Leucine + H+  (cytosol)
   Genes: k141_786_121

17. Aminopeptidase (AMPEP1)
   Gly asn L + H2O <=> L-Asparagine + Glycine  (cytosol)
   Genes: k141_786_121

18. Aminopeptidase (AMPEP10)
   Gly asp L + H2O <=> L-Aspartate + Glycine  (cytosol)
   Genes: k141_786_121

19. Aminopeptidase (AMPEP3)
   Gly-Gln + H2O <=> L-Glutamine + Glycine  (cytosol)
   Genes: k141_786_121

20. Carbamoyl-phosphate synthase (glutamine-hydrolysing) (CBPS_1)
   2 ATP + L-Glutamine + H2O + Bicarbonate => 2 ADP + Carbamoyl phosphate + L-Glutamate + 2 H+ + Phosphate  (cytosol)
   Genes: k141_523_104 and k141_523_105

21. Ornithine carbamoyltransferase (OCBT_2)
   Carbamoyl phosphate + Ornithine <=> L-Citrulline + H+ + Phosphate  (cytosol)
   Genes: k141_1500_115

22. Aminopeptidase (AMPEP8)
   Gly glu L + H2O <=> L-Glutamate + Glycine  (cytosol)
   Genes: k141_786_121

23. Aminopeptidase (AMPEP9)
   Gly-Met + H2O <=> Glycine + L-Methionine  (cytosol)
   Genes: k141_786_121

24. Gly-Cys aminopeptidase (GLYCYSAP)
   Gly-Cys + H2O <=> L-Cysteine + Glycine + H+  (cytosol)
   Genes: k141_786_121

25. Gly-Phe aminopeptidase (GLYPHEAP)
   Gly-Phe + H2O <=> Glycine + L-Phenylalanine + H+  (cytosol)
   Genes: k141_786_121

26. Gly-Try aminopeptidase (GLYTYRAP)
   Gly-Tyr + H2O <=> Glycine + L-Tyrosine + H+  (cytosol)
   Genes: k141_786_121

27. Phospho-threonine phosphatase (PTHRP)
   H2O + L-Threonine O-3-phosphate <=> Phosphate + L-Threonine  (cytosol)

28. Threonine phosphotransferase (STPT2)
   O-Phospho-L-serine + L-Threonine => L-Serine + L-Threonine O-3-phosphate  (cytosol)
   Genes: k141_1012_91

29. Aminopeptidase (AMPEP11)
   Gly pro L C7H12N2O3 + H2O => Glycine + H+ + L-Proline  (cytosol)
   Genes: k141_786_121

30. Proline oxidase (L-proline, NADP) (PRO1y), EC 1.5.1.2
   Nicotinamide adenine dinucleotide phosphate + L-Proline => 1-Pyrroline-5-carboxylate + 2 H+ + Nicotinamide adenine dinucleotide phosphate - reduced  (cytosol)
   Genes: k141_434_31

31. Aminopeptidase (AMPEP15)
   H2O + Proline-histidine-glutamine tripeptide => L-Glutamate + L-Histidine + L-Proline  (cytosol)
   Genes: k141_786_121

32. Aminopeptidase (AMPEP16)
   H2O + Lysine-glutamine-glycine tripeptide => L-Glutamate + Glycine + L-Lysine  (cytosol)
   Genes: k141_786_121

33. Aminopeptidase (AMPEP17)
   Glycine-glycine-glutamine tripeptide + H2O => L-Glutamine + 2 Glycine  (cytosol)
   Genes: k141_786_121

34. Aminopeptidase (AMPEP18)
   H2O + Serine-glutamine-glycine tripeptide => L-Glutamate + Glycine + L-Serine  (cytosol)
   Genes: k141_786_121

35. Aspartate-semialdehyde dehydrogenase (ASAD_1)
   4-Phospho-L-aspartate + Nicotinamide adenine dinucleotide phosphate - reduced + H+ <=> L-Aspartate 4-semialdehyde + Nicotinamide adenine dinucleotide phosphate + Phosphate  (cytosol)
   Genes: k141_786_68

36. Carboxyspermidine dehydrogenase (CSPMDDH), EC 1.5.1.43
   L-Aspartate 4-semialdehyde + H+ + Nicotinamide adenine dinucleotide phosphate - reduced + Putrescine => Carboxyspermidine + H2O + Nicotinamide adenine dinucleotide phosphate  (cytosol)
   Genes: k141_579_1

37. Carboxynorspermidine decarboxylase (CSPMDDC), EC 4.1.1.96
   Carboxyspermidine + H+ => CO2 + Spermidine  (cytosol)
   Genes: k141_608_1

38. Cystathionine gamma-lyase (CYSGL)
   O-Acetyl-L-serine + L-Homocysteine => Acetate + L-Cystathionine + H+  (cytosol)
   Genes: k141_2013_7

39. 3-dehydroquinate synthase (DHQS_2)
   2-Dehydro-3-deoxy-D-arabino-heptonate 7-phosphate => 3-Dehydroquinate + Phosphate  (cytosol)
   Genes: k141_1012_101

40. Homocitrate synthase (HCITS)
   Acetyl-CoA + 2-Oxoglutarate + H2O + 2 H+ => Coenzyme A + 2 Hydroxybutane 1 2 4 tricarboxylate C7H7O7  (cytosol)
   Genes: k141_523_63

41. L-Histidinol NAD oxidoreductase (LHISO)
   L-Histidinol + Nicotinamide adenine dinucleotide => H+ + L-Histidinal + Nicotinamide adenine dinucleotide - reduced  (cytosol)
   Genes: k141_456_120

42. L-Histidinal NAD oxidoreductase (LHIST)
   H2O + L-Histidinal + Nicotinamide adenine dinucleotide => 2 H+ + L-Histidine + Nicotinamide adenine dinucleotide - reduced  (cytosol)
   Genes: k141_456_120

43. 5-methyltetrahydropteroyltriglutamate methyltransferase (MHPGLUT2)
   S-Adenosyl-L-homocysteine + H+ + 5 Methyltetrahydropteroyltri L glutamate C25H36N8O12 <=> S-Adenosyl-L-methionine + Tetrahydropteroyltri L glutamate C24H34N8O12  (cytosol)
   Genes: k141_1797_62

44. Phosphoribosyl-ATP pyrophosphatase (PRATPP_1)
   H2O + 1-(5-Phosphoribosyl)-ATP => Diphosphate + 1-(5-Phosphoribosyl)-AMP + H+  (cytosol)
   Genes: k141_456_126

45. 3-phosphoshikimate 1-carboxyvinyltransferase (PSCVT_1)
   Phosphoenolpyruvate + Shikimate 5-phosphate <=> 5-O-(1-Carboxyvinyl)-3-phosphoshikimate + Phosphate  (cytosol)
   Genes: k141_2212_26

46. 2 oxobutanoyl coa phosphotransacetylation (PTAILE)
   2-Methylbutanoyl-CoA + Phosphate => 2 methylbutanoyl p + Coenzyme A  (cytosol)
   Genes: k141_786_46

47. 2 methylbutanoyl p acyl kinase (ACKILE)
   2 methylbutanoyl p + ADP => 2 methyl butanoic acid + ATP  (cytosol)
   Genes: k141_786_45

48. PUTA3, EC 1.2.1.88, 1.5.1.12
   L-Glutamate 5-semialdehyde + H2O + Nicotinamide adenine dinucleotide => L-Glutamate + 2 H+ + Nicotinamide adenine dinucleotide - reduced  (cytosol)
   Genes: k141_1575_1 or k141_434_31

49. Phosphoserine:homoserine phosphotransferase (STPT1)
   L-Homoserine + O-Phospho-L-serine => O-Phospho-L-homoserine + L-Serine  (cytosol)
   Genes: k141_1012_91